Path2Models BMID000000142487: Linoleic acid metabolism
Organism: Escherichia coli (strain ATCC 55124 / KO11)
1 reaction and 1 gene.
The model assigns no subsystems; reactions are grouped by the KEGG pathway of their KEGG reaction, so a group may be only a fragment of its pathway. Arrows are two-way because the pipeline did not curate directions.

1. Phosphatidylcholine 2-acylhydrolase, EC 3.1.1.4
   linoleate + 1-acylglycerophosphocholine <=> a 1,2-diacyl-sn-glycero-3-phosphocholine + H2O  (intracellular)
   Genes: KO11_04120